Pyrimidine metabolism in Acetoanaerobium sticklandii
Subsystem of KBase model GCF_000196455.1, a genome-scale metabolic model of Acetoanaerobium sticklandii. It holds 49 reactions and 33 genes.
The model file names no subsystems; reactions are grouped by the subsystem or pathway that their identifiers have in BiGG, VMH, KEGG or MetaCyc, so a group may be only a fragment of its pathway.

1. ATP:CMP phosphotransferase, EC 2.7.4.14, 2.7.4.25
   ATP + CMP + H+ ⇌ ADP + CDP  (cytosol)
   Genes: CLOST_RS07505
   KEGG R00512

2. ATP:dCMP phosphotransferase, EC 2.7.4.14, 2.7.4.25
   ATP + H+ + dCMP ⇌ ADP + dCDP  (cytosol)
   Genes: CLOST_RS07505
   KEGG R01665

3. dCTP:cytidine 5'-phosphotransferase, EC 2.7.1.48
   dCTP + Cytidine ⇌ CMP + H+ + dCDP  (cytosol)
   Genes: CLOST_RS08165
   KEGG R02371

4. dCTP:uridine 5'-phosphotransferase, EC 2.7.1.48
   Uridine + dCTP ⇌ H+ + UMP + dCDP  (cytosol)
   Genes: CLOST_RS08165
   KEGG R02327

5. dATP:uridine 5'-phosphotransferase, EC 2.7.1.48
   dATP + Uridine ⇌ H+ + UMP + dADP  (cytosol)
   Genes: CLOST_RS08165
   KEGG R01549

6. dTTP:uridine 5'-phosphotransferase, EC 2.7.1.48
   Uridine + TTP ⇌ H+ + UMP + dTDP  (cytosol)
   Genes: CLOST_RS08165
   KEGG R02097

7. Uridine 5'-monophosphate phosphohydrolase, EC 3.1.3.5
   H2O + UMP → Phosphate + Uridine  (cytosol)
   Genes: CLOST_RS01565
   KEGG R00963

8. UTP:uridine 5'-phosphotransferase, EC 2.7.1.48
   UTP + Uridine ⇌ UDP + H+ + UMP  (cytosol)
   Genes: CLOST_RS08165
   KEGG R00967

9. dGTP:uridine 5'-phosphotransferase, EC 2.7.1.48
   dGTP + Uridine ⇌ H+ + UMP + dGDP  (cytosol)
   Genes: CLOST_RS08165
   KEGG R01880

10. GTP:uridine 5'-phosphotransferase, EC 2.7.1.48
   GTP + Uridine ⇌ GDP + H+ + UMP  (cytosol)
   Genes: CLOST_RS08165 or CLOST_RS05675
   KEGG R00968

11. ATP:uridine 5'-phosphotransferase, EC 2.7.1.48
   ATP + Uridine ⇌ ADP + H+ + UMP  (cytosol)
   Genes: CLOST_RS08165 or CLOST_RS05675
   KEGG R00964

12. dUTP:uridine 5'-phosphotransferase, EC 2.7.1.48
   Uridine + dUTP ⇌ H+ + UMP + dUDP  (cytosol)
   Genes: CLOST_RS08165
   KEGG R02332

13. ITP:uridine 5'-phosphotransferase, EC 2.7.1.48
   ITP + Uridine ⇌ H+ + IDP + UMP  (cytosol)
   Genes: CLOST_RS08165 or CLOST_RS05675
   KEGG R00970

14. ITP:cytidine 5'-phosphotransferase, EC 2.7.1.48
   ITP + Cytidine ⇌ CMP + H+ + IDP  (cytosol)
   Genes: CLOST_RS07505
   KEGG R00962

15. ATP:UMP phosphotransferase, EC 2.7.4.14, 2.7.4.22, 2.7.4.4
   ATP + H+ + UMP → ADP + UDP  (cytosol)
   KEGG R00158

16. dUTP:cytidine 5'-phosphotransferase, EC 2.7.1.48
   dUTP + Cytidine ⇌ CMP + H+ + dUDP  (cytosol)
   Genes: CLOST_RS08165
   KEGG R02372

17. dGTP:cytidine 5'-phosphotransferase, EC 2.7.1.48
   dGTP + Cytidine ⇌ CMP + H+ + dGDP  (cytosol)
   Genes: CLOST_RS08165
   KEGG R02091

18. Uridine:phosphate alpha-D-ribosyltransferase, EC 2.4.2.2, 2.4.2.3
   Phosphate + Uridine ⇌ Uracil + Ribose 1-phosphate  (cytosol)
   Genes: CLOST_RS06815
   KEGG R01876

19. uracil hydro-lyase (adding D-ribose 5-phosphate;pseudouridine-5'-phosphate-forming), EC 3.2.-.-, 4.2.1.70
   Uracil + ribose-5-phosphate → H2O + Pseudouridine 5'-phosphate  (cytosol)
   Genes: (CLOST_RS05610 and CLOST_RS10885 and CLOST_RS08550) or (CLOST_RS06160 and CLOST_RS07550 and CLOST_RS09775 and CLOST_RS09450)
   KEGG R01055

20. UMP:diphosphate phospho-alpha-D-ribosyltransferase, EC 2.4.2.9
   Uracil + PRPP → PPi + H+ + UMP  (cytosol)
   Genes: CLOST_RS09445 and CLOST_RS10715
   KEGG R00966

21. deoxyuridine:orthophosphate 2-deoxy-D-ribosyltransferase, EC 2.4.2.1, 2.4.2.23, 2.4.2.3
   Phosphate + Deoxyuridine ⇌ Uracil + deoxyribose-1-phosphate  (cytosol)
   Genes: (CLOST_RS10860 and CLOST_RS03880) or CLOST_RS06815
   KEGG R02484

22. Cytidine:orthophosphate alpha-D-ribosyltransferase, EC 2.4.2.2
   Phosphate + Cytidine ⇌ Cytosine + Ribose 1-phosphate  (cytosol)
   Genes: CLOST_RS06815
   KEGG R02296

23. dTTP:cytidine 5'-phosphotransferase, EC 2.7.1.48
   TTP + Cytidine ⇌ CMP + H+ + dTDP  (cytosol)
   Genes: CLOST_RS08165
   KEGG R02096

24. ATP:dTMP phosphotransferase, EC 2.7.4.12, 2.7.4.13, 2.7.4.9
   ATP + H+ + dTMP ⇌ ADP + dTDP  (cytosol)
   Genes: CLOST_RS10805
   KEGG R02094

25. dATP:cytidine 5'-phosphotransferase, EC 2.7.1.48
   dATP + Cytidine ⇌ CMP + H+ + dADP  (cytosol)
   Genes: CLOST_RS08165
   KEGG R01548

26. 2'-Deoxycytidine 5'-monophosphate phosphohydrolase, EC 3.1.3.-, 3.1.3.5
   H2O + dCMP → Phosphate + Deoxycytidine  (cytosol)
   Genes: CLOST_RS01565
   KEGG R01664

27. Deoxycytidine aminohydrolase, EC 3.5.4.14, 3.5.4.5
   H2O + H+ + Deoxycytidine → NH3 + Deoxyuridine  (cytosol)
   Genes: CLOST_RS08985
   KEGG R02485

28. ATP:deoxyuridine 5'-phosphotransferase, EC 2.7.1.21
   ATP + Deoxyuridine ⇌ ADP + H+ + dUMP  (cytosol)
   Genes: CLOST_RS10750
   KEGG R02099

29. 2'-Deoxyuridine 5'-monophosphate phosphohydrolase, EC 3.1.3.5
   H2O + dUMP → Phosphate + Deoxyuridine  (cytosol)
   Genes: CLOST_RS01565 or CLOST_RS10455
   KEGG R02102

30. 5,10-Methylenetetrahydrofolate:dUMP C-methyltransferase, EC 2.1.1.45
   5-10-Methylenetetrahydrofolate + dUMP → dTMP + Dihydrofolate  (cytosol)
   Genes: CLOST_RS12530
   KEGG R02101

31. Thymidylate 5'-phosphohydrolase, EC 3.1.3.35, 3.1.3.5
   H2O + dTMP → Phosphate + Thymidine  (cytosol)
   Genes: CLOST_RS01565
   KEGG R01569

32. ATP:thymidine 5'-phosphotransferase, EC 2.7.1.21
   ATP + Thymidine ⇌ ADP + H+ + dTMP  (cytosol)
   Genes: CLOST_RS10750
   KEGG R01567

33. dCMP aminohydrolase, EC 3.5.4.12
   H2O + H+ + dCMP → NH3 + dUMP  (cytosol)
   Genes: CLOST_RS10710
   KEGG R01663

34. Orotidine-5'-phosphate:diphosphate phospho-alpha-D-ribosyl-transferase, EC 2.4.2.10
   PRPP + Orotate → PPi + H+ + Orotidylic acid  (cytosol)
   Genes: CLOST_RS01550
   KEGG R01870

35. orotidine-5'-phosphate carboxy-lyase (UMP-forming), EC 4.1.1.23
   H+ + Orotidylic acid → CO2 + UMP  (cytosol)
   Genes: CLOST_RS01535
   KEGG R00965

36. (S)-Dihydroorotate amidohydrolase, EC 3.5.2.3
   H2O + S-Dihydroorotate ⇌ H+ + N-Carbamoyl-L-aspartate  (cytosol)
   Genes: CLOST_RS01530
   KEGG R01993

37. Cytidine-5'-monophosphate phosphohydrolase, EC 3.1.3.5, 3.1.3.91
   H2O + CMP → Phosphate + Cytidine  (cytosol)
   Genes: CLOST_RS01565
   KEGG R00511

38. GTP:cytidine 5'-phosphotransferase, EC 2.7.1.-, 2.7.1.48
   GTP + Cytidine ⇌ GDP + CMP + H+  (cytosol)
   Genes: CLOST_RS08165 or CLOST_RS05675
   KEGG R00517

39. ATP:cytidine 5'-phosphotransferase, EC 2.7.1.-, 2.7.1.213, 2.7.1.48
   ATP + Cytidine ⇌ ADP + CMP + H+  (cytosol)
   Genes: CLOST_RS08165 or CLOST_RS05675
   KEGG R00513

40. UTP:cytidine 5'-phosphotransferase, EC 2.7.1.48
   UTP + Cytidine ⇌ UDP + CMP + H+  (cytosol)
   Genes: CLOST_RS08165 or CLOST_RS05675
   KEGG R00516

41. Cytidine aminohydrolase, EC 3.5.4.5
   H2O + H+ + Cytidine → NH3 + Uridine  (cytosol)
   Genes: CLOST_RS08985
   KEGG R01878

42. P1,P4-bis(5'-uridyl)-tetraphosphate uridylohydrolase, EC 3.6.1.17
   H2O + UppppU → UTP + H+ + UMP  (cytosol)
   Genes: CLOST_RS09050
   KEGG R00969

43. 2'-Deoxyuridine 5'-triphosphate:oxydized-thioredoxin 2'-oxidoreductase, EC 1.17.4.2
   UTP + trdrd → H2O + dUTP + trdox  (cytosol)
   Genes: CLOST_RS05000
   KEGG R02023

44. dUTP nucleotidohydrolase, EC 3.6.1.19, 3.6.1.23
   H2O + dUTP → PPi + 2 H+ + dUMP  (cytosol)
   Genes: CLOST_RS08070
   KEGG R02100

45. NADPH:oxidized-thioredoxin oxidoreductase, EC 1.6.4.5, 1.8.1.9
   NADPH + H+ + trdox ⇌ NADP + trdrd  (cytosol)
   Genes: CLOST_RS07355 and CLOST_RS05740
   KEGG R02016

46. 2'-Deoxyuridine 5'-triphosphate:oxydized-thioredoxin 2'-oxidoreductase, EC 1.17.4.2
   CTP + trdrd → H2O + dCTP + trdox  (cytosol)
   Genes: CLOST_RS05000
   KEGG R02022

47. UTP:L-glutamine amido-ligase (ADP-forming), EC 6.3.4.2
   H2O + ATP + L-Glutamine + UTP → ADP + Phosphate + L-Glutamate + CTP + 2 H+  (cytosol)
   KEGG R00573

48. hydrogen-carbonate:L-glutamine amido-ligase (ADP-forming, carbamate-phosphorylating), EC 6.3.5.5
   H2O + 2 ATP + L-Glutamine + H2CO3 → 2 ADP + Phosphate + L-Glutamate + 2 H+ + Carbamoylphosphate  (cytosol)
   Genes: CLOST_RS12285 and CLOST_RS12290
   KEGG R00575

49. Carbamoyl-phosphate:L-aspartate carbamoyltransferase, EC 2.1.3.2
   L-Aspartate + Carbamoylphosphate → Phosphate + H+ + N-Carbamoyl-L-aspartate  (cytosol)
   Genes: CLOST_RS01525
   KEGG R01397